NAD Metabolism in an organism or community that the file does not name
Subsystem of SRR9220524.asm1 (Gibbons-Lab/2021_microbiome_course_data), a genome-scale metabolic model of an organism or community that the file does not name. It holds 3 reactions and 3 genes.
The model file names no subsystems; reactions are grouped by the subsystem or pathway that their identifiers have in BiGG, VMH, KEGG or MetaCyc, so a group may be only a fragment of its pathway.

- ATP + Deamino-NAD+ + L-Glutamine + H2O → AMP + L-Glutamate + H+ + NAD+ + Diphosphate in the cytosol. Nicotinate-mononucleotide adenylyltransferase (EC 6.3.5.1), encoded by k141_10_147.
- Phosphate + N Ribosylnicotinamide ⇌ H+ + Nicotinamide + Alpha-D-Ribose 1-phosphate in the cytosol. Purine nucleoside phosphorylase (EC 2.4.2.1), encoded by k141_17_132 or k141_17_133.
- H+ + Nicotinate + Alpha-D-Ribose 1-phosphate → Nicotinate D-ribonucleoside + Phosphate in the cytosol. Nucleotide phosphatase (EC 2.4.2.1), encoded by k141_17_133.

Genes: k141_10_147, k141_17_133, k141_17_132